Reactions with no subsystem in Burkholderia cepacia (part 4 of 11)
Subsystem of Burkholderia cepacia R1808 SEED model (ModelSEED/ProjectNotebooks), a genome-scale metabolic model of Burkholderia cepacia. It holds 972 reactions and 588 genes.

reaction | equation | compartment | EC | gene rule | PMID
rxn05294: DNA synthesis | 0.884 dATP + 0.6692 dGTP + 0.6684 dCTP + 0.8807 TTP ⇌ 3.1023 PPi + DNA | cytosol | - | (peg.1230 and peg.1379 and peg.1892 and peg.2091 and peg.2092 and peg.2300 and peg.2571 and peg.3738 and peg.3907 and peg.4025 and peg.4100 and peg.4154 and peg.5553 and peg.6260 and peg.6382 and peg.6383 and peg.6384) or (peg.1230 and peg.1379 and peg.1892 and peg.2091 and peg.2092 and peg.2300 and peg.2571 and peg.3738 and peg.3907 and peg.4100 and peg.4154 and peg.4548 and peg.5553 and peg.6260 and peg.6382 and peg.6383 and peg.6384) or (peg.1230 and peg.1379 and peg.1892 and peg.2091 and peg.2092 and peg.2300 and peg.2571 and peg.3738 and peg.3907 and peg.4100 and peg.4154 and peg.4952 and peg.5553 and peg.6260 and peg.6382 and peg.6383 and peg.6384) or (peg.1230 and peg.1379 and peg.1892 and peg.2091 and peg.2092 and peg.2300 and peg.2571 and peg.3738 and peg.3907 and peg.4100 and peg.4154 and peg.55 and peg.5553 and peg.6260 and peg.6382 and peg.6383 and peg.6384) or (peg.1230 and peg.1379 and peg.1892 and peg.2091 and peg.2092 and peg.2300 and peg.2571 and peg.3738 and peg.3907 and peg.4100 and peg.4154 and peg.5553 and peg.5773 and peg.6260 and peg.6382 and peg.6383 and peg.6384) or (peg.1230 and peg.1379 and peg.1892 and peg.2091 and peg.2092 and peg.2571 and peg.3738 and peg.3907 and peg.4025 and peg.4100 and peg.4154 and peg.5551 and peg.5553 and peg.6260 and peg.6382 and peg.6383 and peg.6384) or (peg.1230 and peg.1379 and peg.1892 and peg.2091 and peg.2092 and peg.2571 and peg.3738 and peg.3907 and peg.4100 and peg.4154 and peg.4548 and peg.5551 and peg.5553 and peg.6260 and peg.6382 and peg.6383 and peg.6384) or (peg.1230 and peg.1379 and peg.1892 and peg.2091 and peg.2092 and peg.2571 and peg.3738 and peg.3907 and peg.4100 and peg.4154 and peg.4952 and peg.5551 and peg.5553 and peg.6260 and peg.6382 and peg.6383 and peg.6384) or (peg.1230 and peg.1379 and peg.1892 and peg.2091 and peg.2092 and peg.2571 and peg.3738 and peg.3907 and peg.4100 and peg.4154 and peg.55 and peg.5551 and peg.5553 and peg.6260 and peg.6382 and peg.6383 and peg.6384) or (peg.1230 and peg.1379 and peg.1892 and peg.2091 and peg.2092 and peg.2571 and peg.3738 and peg.3907 and peg.4100 and peg.4154 and peg.5551 and peg.5553 and peg.5773 and peg.6260 and peg.6382 and peg.6383 and peg.6384) or (peg.1230 and peg.1379 and peg.1892 and peg.2091 and peg.2300 and peg.2571 and peg.3738 and peg.3907 and peg.4025 and peg.4100 and peg.4154 and peg.5553 and peg.6260 and peg.6382 and peg.6383 and peg.6384 and peg.6684) or (peg.1230 and peg.1379 and peg.1892 and peg.2091 and peg.2300 and peg.2571 and peg.3738 and peg.3907 and peg.4100 and peg.4154 and peg.4548 and peg.5553 and peg.6260 and peg.6382 and peg.6383 and peg.6384 and peg.6684) or (peg.1230 and peg.1379 and peg.1892 and peg.2091 and peg.2300 and peg.2571 and peg.3738 and peg.3907 and peg.4100 and peg.4154 and peg.4952 and peg.5553 and peg.6260 and peg.6382 and peg.6383 and peg.6384 and peg.6684) or (peg.1230 and peg.1379 and peg.1892 and peg.2091 and peg.2300 and peg.2571 and peg.3738 and peg.3907 and peg.4100 and peg.4154 and peg.55 and peg.5553 and peg.6260 and peg.6382 and peg.6383 and peg.6384 and peg.6684) or (peg.1230 and peg.1379 and peg.1892 and peg.2091 and peg.2300 and peg.2571 and peg.3738 and peg.3907 and peg.4100 and peg.4154 and peg.5553 and peg.5773 and peg.6260 and peg.6382 and peg.6383 and peg.6384 and peg.6684) or (peg.1230 and peg.1379 and peg.1892 and peg.2091 and peg.2571 and peg.3738 and peg.3907 and peg.4025 and peg.4100 and peg.4154 and peg.5551 and peg.5553 and peg.6260 and peg.6382 and peg.6383 and peg.6384 and peg.6684) or (peg.1230 and peg.1379 and peg.1892 and peg.2091 and peg.2571 and peg.3738 and peg.3907 and peg.4100 and peg.4154 and peg.4548 and peg.5551 and peg.5553 and peg.6260 and peg.6382 and peg.6383 and peg.6384 and peg.6684) or (peg.1230 and peg.1379 and peg.1892 and peg.2091 and peg.2571 and peg.3738 and peg.3907 and peg.4100 and peg.4154 and peg.4952 and peg.5551 and peg.5553 and peg.6260 and peg.6382 and peg.6383 and peg.6384 and peg.6684) or (peg.1230 and peg.1379 and peg.1892 and peg.2091 and peg.2571 and peg.3738 and peg.3907 and peg.4100 and peg.4154 and peg.55 and peg.5551 and peg.5553 and peg.6260 and peg.6382 and peg.6383 and peg.6384 and peg.6684) or (peg.1230 and peg.1379 and peg.1892 and peg.2091 and peg.2571 and peg.3738 and peg.3907 and peg.4100 and peg.4154 and peg.5551 and peg.5553 and peg.5773 and peg.6260 and peg.6382 and peg.6383 and peg.6384 and peg.6684) or (peg.1230 and peg.1379 and peg.1892 and peg.2092 and peg.2300 and peg.2571 and peg.3738 and peg.3907 and peg.4025 and peg.4100 and peg.4154 and peg.5553 and peg.6260 and peg.6382 and peg.6383 and peg.6384 and peg.6685) or (peg.1230 and peg.1379 and peg.1892 and peg.2092 and peg.2300 and peg.2571 and peg.3738 and peg.3907 and peg.4100 and peg.4154 and peg.4548 and peg.5553 and peg.6260 and peg.6382 and peg.6383 and peg.6384 and peg.6685) or (peg.1230 and peg.1379 and peg.1892 and peg.2092 and peg.2300 and peg.2571 and peg.3738 and peg.3907 and peg.4100 and peg.4154 and peg.4952 and peg.5553 and peg.6260 and peg.6382 and peg.6383 and peg.6384 and peg.6685) or (peg.1230 and peg.1379 and peg.1892 and peg.2092 and peg.2300 and peg.2571 and peg.3738 and peg.3907 and peg.4100 and peg.4154 and peg.55 and peg.5553 and peg.6260 and peg.6382 and peg.6383 and peg.6384 and peg.6685) or (peg.1230 and peg.1379 and peg.1892 and peg.2092 and peg.2300 and peg.2571 and peg.3738 and peg.3907 and peg.4100 and peg.4154 and peg.5553 and peg.5773 and peg.6260 and peg.6382 and peg.6383 and peg.6384 and peg.6685) or (peg.1230 and peg.1379 and peg.1892 and peg.2092 and peg.2571 and peg.3738 and peg.3907 and peg.4025 and peg.4100 and peg.4154 and peg.5551 and peg.5553 and peg.6260 and peg.6382 and peg.6383 and peg.6384 and peg.6685) or (peg.1230 and peg.1379 and peg.1892 and peg.2092 and peg.2571 and peg.3738 and peg.3907 and peg.4100 and peg.4154 and peg.4548 and peg.5551 and peg.5553 and peg.6260 and peg.6382 and peg.6383 and peg.6384 and peg.6685) or (peg.1230 and peg.1379 and peg.1892 and peg.2092 and peg.2571 and peg.3738 and peg.3907 and peg.4100 and peg.4154 and peg.4952 and peg.5551 and peg.5553 and peg.6260 and peg.6382 and peg.6383 and peg.6384 and peg.6685) or (peg.1230 and peg.1379 and peg.1892 and peg.2092 and peg.2571 and peg.3738 and peg.3907 and peg.4100 and peg.4154 and peg.55 and peg.5551 and peg.5553 and peg.6260 and peg.6382 and peg.6383 and peg.6384 and peg.6685) or (peg.1230 and peg.1379 and peg.1892 and peg.2092 and peg.2571 and peg.3738 and peg.3907 and peg.4100 and peg.4154 and peg.5551 and peg.5553 and peg.5773 and peg.6260 and peg.6382 and peg.6383 and peg.6384 and peg.6685) or (peg.1230 and peg.1379 and peg.1892 and peg.2300 and peg.2571 and peg.3738 and peg.3907 and peg.4025 and peg.4100 and peg.4154 and peg.5553 and peg.6260 and peg.6382 and peg.6383 and peg.6384 and peg.6684 and peg.6685) or (peg.1230 and peg.1379 and peg.1892 and peg.2300 and peg.2571 and peg.3738 and peg.3907 and peg.4100 and peg.4154 and peg.4548 and peg.5553 and peg.6260 and peg.6382 and peg.6383 and peg.6384 and peg.6684 and peg.6685) or (peg.1230 and peg.1379 and peg.1892 and peg.2300 and peg.2571 and peg.3738 and peg.3907 and peg.4100 and peg.4154 and peg.4952 and peg.5553 and peg.6260 and peg.6382 and peg.6383 and peg.6384 and peg.6684 and peg.6685) or (peg.1230 and peg.1379 and peg.1892 and peg.2300 and peg.2571 and peg.3738 and peg.3907 and peg.4100 and peg.4154 and peg.55 and peg.5553 and peg.6260 and peg.6382 and peg.6383 and peg.6384 and peg.6684 and peg.6685) or (peg.1230 and peg.1379 and peg.1892 and peg.2300 and peg.2571 and peg.3738 and peg.3907 and peg.4100 and peg.4154 and peg.5553 and peg.5773 and peg.6260 and peg.6382 and peg.6383 and peg.6384 and peg.6684 and peg.6685) or (peg.1230 and peg.1379 and peg.1892 and peg.2571 and peg.3738 and peg.3907 and peg.4025 and peg.4100 and peg.4154 and peg.5551 and peg.5553 and peg.6260 and peg.6382 and peg.6383 and peg.6384 and peg.6684 and peg.6685) or (peg.1230 and peg.1379 and peg.1892 and peg.2571 and peg.3738 and peg.3907 and peg.4100 and peg.4154 and peg.4548 and peg.5551 and peg.5553 and peg.6260 and peg.6382 and peg.6383 and peg.6384 and peg.6684 and peg.6685) or (peg.1230 and peg.1379 and peg.1892 and peg.2571 and peg.3738 and peg.3907 and peg.4100 and peg.4154 and peg.4952 and peg.5551 and peg.5553 and peg.6260 and peg.6382 and peg.6383 and peg.6384 and peg.6684 and peg.6685) or (peg.1230 and peg.1379 and peg.1892 and peg.2571 and peg.3738 and peg.3907 and peg.4100 and peg.4154 and peg.55 and peg.5551 and peg.5553 and peg.6260 and peg.6382 and peg.6383 and peg.6384 and peg.6684 and peg.6685) or (peg.1230 and peg.1379 and peg.1892 and peg.2571 and peg.3738 and peg.3907 and peg.4100 and peg.4154 and peg.5551 and peg.5553 and peg.5773 and peg.6260 and peg.6382 and peg.6383 and peg.6384 and peg.6684 and peg.6685) or (peg.1230 and peg.1379 and peg.2091 and peg.2092 and peg.2300 and peg.2571 and peg.3738 and peg.3907 and peg.4025 and peg.4100 and peg.4154 and peg.5553 and peg.6260 and peg.6277 and peg.6382 and peg.6383 and peg.6384) or (peg.1230 and peg.1379 and peg.2091 and peg.2092 and peg.2300 and peg.2571 and peg.3738 and peg.3907 and peg.4100 and peg.4154 and peg.4548 and peg.5553 and peg.6260 and peg.6277 and peg.6382 and peg.6383 and peg.6384) or (peg.1230 and peg.1379 and peg.2091 and peg.2092 and peg.2300 and peg.2571 and peg.3738 and peg.3907 and peg.4100 and peg.4154 and peg.4952 and peg.5553 and peg.6260 and peg.6277 and peg.6382 and peg.6383 and peg.6384) or (peg.1230 and peg.1379 and peg.2091 and peg.2092 and peg.2300 and peg.2571 and peg.3738 and peg.3907 and peg.4100 and peg.4154 and peg.55 and peg.5553 and peg.6260 and peg.6277 and peg.6382 and peg.6383 and peg.6384) or (peg.1230 and peg.1379 and peg.2091 and peg.2092 and peg.2300 and peg.2571 and peg.3738 and peg.3907 and peg.4100 and peg.4154 and peg.5553 and peg.5773 and peg.6260 and peg.6277 and peg.6382 and peg.6383 and peg.6384) or (peg.1230 and peg.1379 and peg.2091 and peg.2092 and peg.2571 and peg.3738 and peg.3907 and peg.4025 and peg.4100 and peg.4154 and peg.5551 and peg.5553 and peg.6260 and peg.6277 and peg.6382 and peg.6383 and peg.6384) or (peg.1230 and peg.1379 and peg.2091 and peg.2092 and peg.2571 and peg.3738 and peg.3907 and peg.4100 and peg.4154 and peg.4548 and peg.5551 and peg.5553 and peg.6260 and peg.6277 and peg.6382 and peg.6383 and peg.6384) or (peg.1230 and peg.1379 and peg.2091 and peg.2092 and peg.2571 and peg.3738 and peg.3907 and peg.4100 and peg.4154 and peg.4952 and peg.5551 and peg.5553 and peg.6260 and peg.6277 and peg.6382 and peg.6383 and peg.6384) or (peg.1230 and peg.1379 and peg.2091 and peg.2092 and peg.2571 and peg.3738 and peg.3907 and peg.4100 and peg.4154 and peg.55 and peg.5551 and peg.5553 and peg.6260 and peg.6277 and peg.6382 and peg.6383 and peg.6384) or (peg.1230 and peg.1379 and peg.2091 and peg.2092 and peg.2571 and peg.3738 and peg.3907 and peg.4100 and peg.4154 and peg.5551 and peg.5553 and peg.5773 and peg.6260 and peg.6277 and peg.6382 and peg.6383 and peg.6384) or (peg.1230 and peg.1379 and peg.2091 and peg.2300 and peg.2571 and peg.3738 and peg.3907 and peg.4025 and peg.4100 and peg.4154 and peg.5553 and peg.6260 and peg.6277 and peg.6382 and peg.6383 and peg.6384 and peg.6684) or (peg.1230 and peg.1379 and peg.2091 and peg.2300 and peg.2571 and peg.3738 and peg.3907 and peg.4100 and peg.4154 and peg.4548 and peg.5553 and peg.6260 and peg.6277 and peg.6382 and peg.6383 and peg.6384 and peg.6684) or (peg.1230 and peg.1379 and peg.2091 and peg.2300 and peg.2571 and peg.3738 and peg.3907 and peg.4100 and peg.4154 and peg.4952 and peg.5553 and peg.6260 and peg.6277 and peg.6382 and peg.6383 and peg.6384 and peg.6684) or (peg.1230 and peg.1379 and peg.2091 and peg.2300 and peg.2571 and peg.3738 and peg.3907 and peg.4100 and peg.4154 and peg.55 and peg.5553 and peg.6260 and peg.6277 and peg.6382 and peg.6383 and peg.6384 and peg.6684) or (peg.1230 and peg.1379 and peg.2091 and peg.2300 and peg.2571 and peg.3738 and peg.3907 and peg.4100 and peg.4154 and peg.5553 and peg.5773 and peg.6260 and peg.6277 and peg.6382 and peg.6383 and peg.6384 and peg.6684) or (peg.1230 and peg.1379 and peg.2091 and peg.2571 and peg.3738 and peg.3907 and peg.4025 and peg.4100 and peg.4154 and peg.5551 and peg.5553 and peg.6260 and peg.6277 and peg.6382 and peg.6383 and peg.6384 and peg.6684) or (peg.1230 and peg.1379 and peg.2091 and peg.2571 and peg.3738 and peg.3907 and peg.4100 and peg.4154 and peg.4548 and peg.5551 and peg.5553 and peg.6260 and peg.6277 and peg.6382 and peg.6383 and peg.6384 and peg.6684) or (peg.1230 and peg.1379 and peg.2091 and peg.2571 and peg.3738 and peg.3907 and peg.4100 and peg.4154 and peg.4952 and peg.5551 and peg.5553 and peg.6260 and peg.6277 and peg.6382 and peg.6383 and peg.6384 and peg.6684) or (peg.1230 and peg.1379 and peg.2091 and peg.2571 and peg.3738 and peg.3907 and peg.4100 and peg.4154 and peg.55 and peg.5551 and peg.5553 and peg.6260 and peg.6277 and peg.6382 and peg.6383 and peg.6384 and peg.6684) or (peg.1230 and peg.1379 and peg.2091 and peg.2571 and peg.3738 and peg.3907 and peg.4100 and peg.4154 and peg.5551 and peg.5553 and peg.5773 and peg.6260 and peg.6277 and peg.6382 and peg.6383 and peg.6384 and peg.6684) or (peg.1230 and peg.1379 and peg.2092 and peg.2300 and peg.2571 and peg.3738 and peg.3907 and peg.4025 and peg.4100 and peg.4154 and peg.5553 and peg.6260 and peg.6277 and peg.6382 and peg.6383 and peg.6384 and peg.6685) or (peg.1230 and peg.1379 and peg.2092 and peg.2300 and peg.2571 and peg.3738 and peg.3907 and peg.4100 and peg.4154 and peg.4548 and peg.5553 and peg.6260 and peg.6277 and peg.6382 and peg.6383 and peg.6384 and peg.6685) or (peg.1230 and peg.1379 and peg.2092 and peg.2300 and peg.2571 and peg.3738 and peg.3907 and peg.4100 and peg.4154 and peg.4952 and peg.5553 and peg.6260 and peg.6277 and peg.6382 and peg.6383 and peg.6384 and peg.6685) or (peg.1230 and peg.1379 and peg.2092 and peg.2300 and peg.2571 and peg.3738 and peg.3907 and peg.4100 and peg.4154 and peg.55 and peg.5553 and peg.6260 and peg.6277 and peg.6382 and peg.6383 and peg.6384 and peg.6685) or (peg.1230 and peg.1379 and peg.2092 and peg.2300 and peg.2571 and peg.3738 and peg.3907 and peg.4100 and peg.4154 and peg.5553 and peg.5773 and peg.6260 and peg.6277 and peg.6382 and peg.6383 and peg.6384 and peg.6685) or (peg.1230 and peg.1379 and peg.2092 and peg.2571 and peg.3738 and peg.3907 and peg.4025 and peg.4100 and peg.4154 and peg.5551 and peg.5553 and peg.6260 and peg.6277 and peg.6382 and peg.6383 and peg.6384 and peg.6685) or (peg.1230 and peg.1379 and peg.2092 and peg.2571 and peg.3738 and peg.3907 and peg.4100 and peg.4154 and peg.4548 and peg.5551 and peg.5553 and peg.6260 and peg.6277 and peg.6382 and peg.6383 and peg.6384 and peg.6685) or (peg.1230 and peg.1379 and peg.2092 and peg.2571 and peg.3738 and peg.3907 and peg.4100 and peg.4154 and peg.4952 and peg.5551 and peg.5553 and peg.6260 and peg.6277 and peg.6382 and peg.6383 and peg.6384 and peg.6685) or (peg.1230 and peg.1379 and peg.2092 and peg.2571 and peg.3738 and peg.3907 and peg.4100 and peg.4154 and peg.55 and peg.5551 and peg.5553 and peg.6260 and peg.6277 and peg.6382 and peg.6383 and peg.6384 and peg.6685) or (peg.1230 and peg.1379 and peg.2092 and peg.2571 and peg.3738 and peg.3907 and peg.4100 and peg.4154 and peg.5551 and peg.5553 and peg.5773 and peg.6260 and peg.6277 and peg.6382 and peg.6383 and peg.6384 and peg.6685) or (peg.1230 and peg.1379 and peg.2300 and peg.2571 and peg.3738 and peg.3907 and peg.4025 and peg.4100 and peg.4154 and peg.5553 and peg.6260 and peg.6277 and peg.6382 and peg.6383 and peg.6384 and peg.6684 and peg.6685) or (peg.1230 and peg.1379 and peg.2300 and peg.2571 and peg.3738 and peg.3907 and peg.4100 and peg.4154 and peg.4548 and peg.5553 and peg.6260 and peg.6277 and peg.6382 and peg.6383 and peg.6384 and peg.6684 and peg.6685) or (peg.1230 and peg.1379 and peg.2300 and peg.2571 and peg.3738 and peg.3907 and peg.4100 and peg.4154 and peg.4952 and peg.5553 and peg.6260 and peg.6277 and peg.6382 and peg.6383 and peg.6384 and peg.6684 and peg.6685) or (peg.1230 and peg.1379 and peg.2300 and peg.2571 and peg.3738 and peg.3907 and peg.4100 and peg.4154 and peg.55 and peg.5553 and peg.6260 and peg.6277 and peg.6382 and peg.6383 and peg.6384 and peg.6684 and peg.6685) or (peg.1230 and peg.1379 and peg.2300 and peg.2571 and peg.3738 and peg.3907 and peg.4100 and peg.4154 and peg.5553 and peg.5773 and peg.6260 and peg.6277 and peg.6382 and peg.6383 and peg.6384 and peg.6684 and peg.6685) or (peg.1230 and peg.1379 and peg.2571 and peg.3738 and peg.3907 and peg.4025 and peg.4100 and peg.4154 and peg.5551 and peg.5553 and peg.6260 and peg.6277 and peg.6382 and peg.6383 and peg.6384 and peg.6684 and peg.6685) or (peg.1230 and peg.1379 and peg.2571 and peg.3738 and peg.3907 and peg.4100 and peg.4154 and peg.4548 and peg.5551 and peg.5553 and peg.6260 and peg.6277 and peg.6382 and peg.6383 and peg.6384 and peg.6684 and peg.6685) or (peg.1230 and peg.1379 and peg.2571 and peg.3738 and peg.3907 and peg.4100 and peg.4154 and peg.4952 and peg.5551 and peg.5553 and peg.6260 and peg.6277 and peg.6382 and peg.6383 and peg.6384 and peg.6684 and peg.6685) or (peg.1230 and peg.1379 and peg.2571 and peg.3738 and peg.3907 and peg.4100 and peg.4154 and peg.55 and peg.5551 and peg.5553 and peg.6260 and peg.6277 and peg.6382 and peg.6383 and peg.6384 and peg.6684 and peg.6685) or (peg.1230 and peg.1379 and peg.2571 and peg.3738 and peg.3907 and peg.4100 and peg.4154 and peg.5551 and peg.5553 and peg.5773 and peg.6260 and peg.6277 and peg.6382 and peg.6383 and peg.6384 and peg.6684 and peg.6685) or (peg.1379 and peg.1892 and peg.2091 and peg.2092 and peg.2300 and peg.231 and peg.2571 and peg.3738 and peg.3907 and peg.4025 and peg.4100 and peg.4154 and peg.5553 and peg.6260 and peg.6382 and peg.6383 and peg.6384) or (peg.1379 and peg.1892 and peg.2091 and peg.2092 and peg.2300 and peg.231 and peg.2571 and peg.3738 and peg.3907 and peg.4100 and peg.4154 and peg.4548 and peg.5553 and peg.6260 and peg.6382 and peg.6383 and peg.6384) or (peg.1379 and peg.1892 and peg.2091 and peg.2092 and peg.2300 and peg.231 and peg.2571 and peg.3738 and peg.3907 and peg.4100 and peg.4154 and peg.4952 and peg.5553 and peg.6260 and peg.6382 and peg.6383 and peg.6384) or (peg.1379 and peg.1892 and peg.2091 and peg.2092 and peg.2300 and peg.231 and peg.2571 and peg.3738 and peg.3907 and peg.4100 and peg.4154 and peg.55 and peg.5553 and peg.6260 and peg.6382 and peg.6383 and peg.6384) or (peg.1379 and peg.1892 and peg.2091 and peg.2092 and peg.2300 and peg.231 and peg.2571 and peg.3738 and peg.3907 and peg.4100 and peg.4154 and peg.5553 and peg.5773 and peg.6260 and peg.6382 and peg.6383 and peg.6384) or (peg.1379 and peg.1892 and peg.2091 and peg.2092 and peg.2300 and peg.2571 and peg.3738 and peg.3907 and peg.4025 and peg.4100 and peg.4154 and peg.4403 and peg.5553 and peg.6260 and peg.6382 and peg.6383 and peg.6384) or (peg.1379 and peg.1892 and peg.2091 and peg.2092 and peg.2300 and peg.2571 and peg.3738 and peg.3907 and peg.4025 and peg.4100 and peg.4154 and peg.4431 and peg.5553 and peg.6260 and peg.6382 and peg.6383 and peg.6384) or (peg.1379 and peg.1892 and peg.2091 and peg.2092 and peg.2300 and peg.2571 and peg.3738 and peg.3907 and peg.4025 and peg.4100 and peg.4154 and peg.5553 and peg.5612 and peg.6260 and peg.6382 and peg.6383 and peg.6384) or (peg.1379 and peg.1892 and peg.2091 and peg.2092 and peg.2300 and peg.2571 and peg.3738 and peg.3907 and peg.4025 and peg.4100 and peg.4154 and peg.5553 and peg.6260 and peg.6382 and peg.6383 and peg.6384 and peg.6990) or (peg.1379 and peg.1892 and peg.2091 and peg.2092 and peg.2300 and peg.2571 and peg.3738 and peg.3907 and peg.4025 and peg.4100 and peg.4154 and peg.5553 and peg.6260 and peg.6382 and peg.6383 and peg.6384 and peg.7201) or (peg.1379 and peg.1892 and peg.2091 and peg.2092 and peg.2300 and peg.2571 and peg.3738 and peg.3907 and peg.4100 and peg.4154 and peg.4403 and peg.4548 and peg.5553 and peg.6260 and peg.6382 and peg.6383 and peg.6384) or (peg.1379 and peg.1892 and peg.2091 and peg.2092 and peg.2300 and peg.2571 and peg.3738 and peg.3907 and peg.4100 and peg.4154 and peg.4403 and peg.4952 and peg.5553 and peg.6260 and peg.6382 and peg.6383 and peg.6384) or (peg.1379 and peg.1892 and peg.2091 and peg.2092 and peg.2300 and peg.2571 and peg.3738 and peg.3907 and peg.4100 and peg.4154 and peg.4403 and peg.55 and peg.5553 and peg.6260 and peg.6382 and peg.6383 and peg.6384) or (peg.1379 and peg.1892 and peg.2091 and peg.2092 and peg.2300 and peg.2571 and peg.3738 and peg.3907 and peg.4100 and peg.4154 and peg.4403 and peg.5553 and peg.5773 and peg.6260 and peg.6382 and peg.6383 and peg.6384) or (peg.1379 and peg.1892 and peg.2091 and peg.2092 and peg.2300 and peg.2571 and peg.3738 and peg.3907 and peg.4100 and peg.4154 and peg.4431 and peg.4548 and peg.5553 and peg.6260 and peg.6382 and peg.6383 and peg.6384) or (peg.1379 and peg.1892 and peg.2091 and peg.2092 and peg.2300 and peg.2571 and peg.3738 and peg.3907 and peg.4100 and peg.4154 and peg.4431 and peg.4952 and peg.5553 and peg.6260 and peg.6382 and peg.6383 and peg.6384) or (peg.1379 and peg.1892 and peg.2091 and peg.2092 and peg.2300 and peg.2571 and peg.3738 and peg.3907 and peg.4100 and peg.4154 and peg.4431 and peg.55 and peg.5553 and peg.6260 and peg.6382 and peg.6383 and peg.6384) or (peg.1379 and peg.1892 and peg.2091 and peg.2092 and peg.2300 and peg.2571 and peg.3738 and peg.3907 and peg.4100 and peg.4154 and peg.4431 and peg.5553 and peg.5773 and peg.6260 and peg.6382 and peg.6383 and peg.6384) or (peg.1379 and peg.1892 and peg.2091 and peg.2092 and peg.2300 and peg.2571 and peg.3738 and peg.3907 and peg.4100 and peg.4154 and peg.4548 and peg.5553 and peg.5612 and peg.6260 and peg.6382 and peg.6383 and peg.6384) or (peg.1379 and peg.1892 and peg.2091 and peg.2092 and peg.2300 and peg.2571 and peg.3738 and peg.3907 and peg.4100 and peg.4154 and peg.4548 and peg.5553 and peg.6260 and peg.6382 and peg.6383 and peg.6384 and peg.6990) or (peg.1379 and peg.1892 and peg.2091 and peg.2092 and peg.2300 and peg.2571 and peg.3738 and peg.3907 and peg.4100 and peg.4154 and peg.4548 and peg.5553 and peg.6260 and peg.6382 and peg.6383 and peg.6384 and peg.7201) or (peg.1379 and peg.1892 and peg.2091 and peg.2092 and peg.2300 and peg.2571 and peg.3738 and peg.3907 and peg.4100 and peg.4154 and peg.4952 and peg.5553 and peg.5612 and peg.6260 and peg.6382 and peg.6383 and peg.6384) or (peg.1379 and peg.1892 and peg.2091 and peg.2092 and peg.2300 and peg.2571 and peg.3738 and peg.3907 and peg.4100 and peg.4154 and peg.4952 and peg.5553 and peg.6260 and peg.6382 and peg.6383 and peg.6384 and peg.6990) or (peg.1379 and peg.1892 and peg.2091 and peg.2092 and peg.2300 and peg.2571 and peg.3738 and peg.3907 and peg.4100 and peg.4154 and peg.4952 and peg.5553 and peg.6260 and peg.6382 and peg.6383 and peg.6384 and peg.7201) or (peg.1379 and peg.1892 and peg.2091 and peg.2092 and peg.2300 and peg.2571 and peg.3738 and peg.3907 and peg.4100 and peg.4154 and peg.55 and peg.5553 and peg.5612 and peg.6260 and peg.6382 and peg.6383 and peg.6384) or (peg.1379 and peg.1892 and peg.2091 and peg.2092 and peg.2300 and peg.2571 and peg.3738 and peg.3907 and peg.4100 and peg.4154 and peg.55 and peg.5553 and peg.6260 and peg.6382 and peg.6383 and peg.6384 and peg.6990) or (peg.1379 and peg.1892 and peg.2091 and peg.2092 and peg.2300 and peg.2571 and peg.3738 and peg.3907 and peg.4100 and peg.4154 and peg.55 and peg.5553 and peg.6260 and peg.6382 and peg.6383 and peg.6384 and peg.7201) or (peg.1379 and peg.1892 and peg.2091 and peg.2092 and peg.2300 and peg.2571 and peg.3738 and peg.3907 and peg.4100 and peg.4154 and peg.5553 and peg.5612 and peg.5773 and peg.6260 and peg.6382 and peg.6383 and peg.6384) or (peg.1379 and peg.1892 and peg.2091 and peg.2092 and peg.2300 and peg.2571 and peg.3738 and peg.3907 and peg.4100 and peg.4154 and peg.5553 and peg.5773 and peg.6260 and peg.6382 and peg.6383 and peg.6384 and peg.6990) or (peg.1379 and peg.1892 and peg.2091 and peg.2092 and peg.2300 and peg.2571 and peg.3738 and peg.3907 and peg.4100 and peg.4154 and peg.5553 and peg.5773 and peg.6260 and peg.6382 and peg.6383 and peg.6384 and peg.7201) or (peg.1379 and peg.1892 and peg.2091 and peg.2092 and peg.231 and peg.2571 and peg.3738 and peg.3907 and peg.4025 and peg.4100 and peg.4154 and peg.5551 and peg.5553 and peg.6260 and peg.6382 and peg.6383 and peg.6384) or (peg.1379 and peg.1892 and peg.2091 and peg.2092 and peg.231 and peg.2571 and peg.3738 and peg.3907 and peg.4100 and peg.4154 and peg.4548 and peg.5551 and peg.5553 and peg.6260 and peg.6382 and peg.6383 and peg.6384) or (peg.1379 and peg.1892 and peg.2091 and peg.2092 and peg.231 and peg.2571 and peg.3738 and peg.3907 and peg.4100 and peg.4154 and peg.4952 and peg.5551 and peg.5553 and peg.6260 and peg.6382 and peg.6383 and peg.6384) or (peg.1379 and peg.1892 and peg.2091 and peg.2092 and peg.231 and peg.2571 and peg.3738 and peg.3907 and peg.4100 and peg.4154 and peg.55 and peg.5551 and peg.5553 and peg.6260 and peg.6382 and peg.6383 and peg.6384) or (peg.1379 and peg.1892 and peg.2091 and peg.2092 and peg.231 and peg.2571 and peg.3738 and peg.3907 and peg.4100 and peg.4154 and peg.5551 and peg.5553 and peg.5773 and peg.6260 and peg.6382 and peg.6383 and peg.6384) or (peg.1379 and peg.1892 and peg.2091 and peg.2092 and peg.2571 and peg.3738 and peg.3907 and peg.4025 and peg.4100 and peg.4154 and peg.4403 and peg.5551 and peg.5553 and peg.6260 and peg.6382 and peg.6383 and peg.6384) or (peg.1379 and peg.1892 and peg.2091 and peg.2092 and peg.2571 and peg.3738 and peg.3907 and peg.4025 and peg.4100 and peg.4154 and peg.4431 and peg.5551 and peg.5553 and peg.6260 and peg.6382 and peg.6383 and peg.6384) or (peg.1379 and peg.1892 and peg.2091 and peg.2092 and peg.2571 and peg.3738 and peg.3907 and peg.4025 and peg.4100 and peg.4154 and peg.5551 and peg.5553 and peg.5612 and peg.6260 and peg.6382 and peg.6383 and peg.6384) or (peg.1379 and peg.1892 and peg.2091 and peg.2092 and peg.2571 and peg.3738 and peg.3907 and peg.4025 and peg.4100 and peg.4154 and peg.5551 and peg.5553 and peg.6260 and peg.6382 and peg.6383 and peg.6384 and peg.6990) or (peg.1379 and peg.1892 and peg.2091 and peg.2092 and peg.2571 and peg.3738 and peg.3907 and peg.4025 and peg.4100 and peg.4154 and peg.5551 and peg.5553 and peg.6260 and peg.6382 and peg.6383 and peg.6384 and peg.7201) or (peg.1379 and peg.1892 and peg.2091 and peg.2092 and peg.2571 and peg.3738 and peg.3907 and peg.4100 and peg.4154 and peg.4403 and peg.4548 and peg.5551 and peg.5553 and peg.6260 and peg.6382 and peg.6383 and peg.6384) or (peg.1379 and peg.1892 and peg.2091 and peg.2092 and peg.2571 and peg.3738 and peg.3907 and peg.4100 and peg.4154 and peg.4403 and peg.4952 and peg.5551 and peg.5553 and peg.6260 and peg.6382 and peg.6383 and peg.6384) or (peg.1379 and peg.1892 and peg.2091 and peg.2092 and peg.2571 and peg.3738 and peg.3907 and peg.4100 and peg.4154 and peg.4403 and peg.55 and peg.5551 and peg.5553 and peg.6260 and peg.6382 and peg.6383 and peg.6384) or (peg.1379 and peg.1892 and peg.2091 and peg.2092 and peg.2571 and peg.3738 and peg.3907 and peg.4100 and peg.4154 and peg.4403 and peg.5551 and peg.5553 and peg.5773 and peg.6260 and peg.6382 and peg.6383 and peg.6384) or (peg.1379 and peg.1892 and peg.2091 and peg.2092 and peg.2571 and peg.3738 and peg.3907 and peg.4100 and peg.4154 and peg.4431 and peg.4548 and peg.5551 and peg.5553 and peg.6260 and peg.6382 and peg.6383 and peg.6384) or (peg.1379 and peg.1892 and peg.2091 and peg.2092 and peg.2571 and peg.3738 and peg.3907 and peg.4100 and peg.4154 and peg.4431 and peg.4952 and peg.5551 and peg.5553 and peg.6260 and peg.6382 and peg.6383 and peg.6384) or (peg.1379 and peg.1892 and peg.2091 and peg.2092 and peg.2571 and peg.3738 and peg.3907 and peg.4100 and peg.4154 and peg.4431 and peg.55 and peg.5551 and peg.5553 and peg.6260 and peg.6382 and peg.6383 and peg.6384) or (peg.1379 and peg.1892 and peg.2091 and peg.2092 and peg.2571 and peg.3738 and peg.3907 and peg.4100 and peg.4154 and peg.4431 and peg.5551 and peg.5553 and peg.5773 and peg.6260 and peg.6382 and peg.6383 and peg.6384) or (peg.1379 and peg.1892 and peg.2091 and peg.2092 and peg.2571 and peg.3738 and peg.3907 and peg.4100 and peg.4154 and peg.4548 and peg.5551 and peg.5553 and peg.5612 and peg.6260 and peg.6382 and peg.6383 and peg.6384) or (peg.1379 and peg.1892 and peg.2091 and peg.2092 and peg.2571 and peg.3738 and peg.3907 and peg.4100 and peg.4154 and peg.4548 and peg.5551 and peg.5553 and peg.6260 and peg.6382 and peg.6383 and peg.6384 and peg.6990) or (peg.1379 and peg.1892 and peg.2091 and peg.2092 and peg.2571 and peg.3738 and peg.3907 and peg.4100 and peg.4154 and peg.4548 and peg.5551 and peg.5553 and peg.6260 and peg.6382 and peg.6383 and peg.6384 and peg.7201) or (peg.1379 and peg.1892 and peg.2091 and peg.2092 and peg.2571 and peg.3738 and peg.3907 and peg.4100 and peg.4154 and peg.4952 and peg.5551 and peg.5553 and peg.5612 and peg.6260 and peg.6382 and peg.6383 and peg.6384) or (peg.1379 and peg.1892 and peg.2091 and peg.2092 and peg.2571 and peg.3738 and peg.3907 and peg.4100 and peg.4154 and peg.4952 and peg.5551 and peg.5553 and peg.6260 and peg.6382 and peg.6383 and peg.6384 and peg.6990) or (peg.1379 and peg.1892 and peg.2091 and peg.2092 and peg.2571 and peg.3738 and peg.3907 and peg.4100 and peg.4154 and peg.4952 and peg.5551 and peg.5553 and peg.6260 and peg.6382 and peg.6383 and peg.6384 and peg.7201) or (peg.1379 and peg.1892 and peg.2091 and peg.2092 and peg.2571 and peg.3738 and peg.3907 and peg.4100 and peg.4154 and peg.55 and peg.5551 and peg.5553 and peg.5612 and peg.6260 and peg.6382 and